Pyruvate metabolism in Ehrlichia chaffeensis str. Wakulla
Subsystem of 1249656.3 (emmamglass/Bacterial_Pathogens_GENRE_Database), a genome-scale metabolic model of Ehrlichia chaffeensis str. Wakulla. It holds 3 reactions and 3 genes.
The model file names no subsystems; reactions are grouped by the subsystem or pathway that their identifiers have in BiGG, VMH, KEGG or MetaCyc, so a group may be only a fragment of its pathway.
Gene identifiers with a prefix, such as ech:ECH_0175, appear to be sequence matches in KEGG and can belong to other species.

reaction | equation | compartment | EC | gene rule | PMID
rxn33079_c: Glyoxalase Ii | (R)-S-Lactoylglutathione + H2O ⇌ D-Lactate + GSH + H+ | cytosol | 3.1.2.6 | haxi:HAALTHF_35130n | -
rxn27983_c: Malate Dehydrogenase (Oxaloacetate Decarboxylating) (Nadp+) | L-Malate + NADP ⇌ NADPH + CO2 + Pyruvate | cytosol | 1.1.1.40 | ech:ECH_0175 | -
rxn20655_c: Ppdk | ATP + Phosphate + Pyruvate → PPi + AMP + Phosphoenolpyruvate + 2 H+ | cytosol | 2.7.9.1 | echw:ECHWAK_0776 | -